Valine, leucine, and isoleucine metabolism in Lactobacillus parabuchneri DSM 5707 NBRC 107865
Subsystem of AGORA2 Lactobacillus parabuchneri DSM 5707 NBRC 107865, a genome-scale metabolic model of Lactobacillus parabuchneri DSM 5707 NBRC 107865, version 2.01. It holds 16 reactions and 14 genes.
Reactions are grouped by the subsystem they have in other AGORA2 strains.

1. 2-Acetolactate pyruvate-lyase (carboxylating), EC 2.2.1.6
   (S)-2-Acetolactate + Thiamine diphosphate <-> Hydroxy ethyl Thiamin diphosphate + Pyruvate  (cytoplasm)
   Genes: FC51_RS03690
   MetaNetX MNXR70454

2. pyruvatethiamin diphosphate acetaldehydetransferase, EC 2.2.1.6
   proton + Pyruvate + Thiamine diphosphate -> Carbon dioxide + Hydroxy ethyl Thiamin diphosphate  (cytoplasm)
   Genes: FC51_RS03690 or (FC51_RS07740 and FC51_RS07735)
   MetaNetX MNXR73600

3. acyl-CoA dehydrogenase (Isobutiryl-CoA), EC 1.3.8.1
   2 isobutyryl-CoA(4-) + O2 -> 2 2-Methylprop-2-enoyl-CoA + 2 Water  (cytoplasm)
   Genes: FC51_RS06030
   MetaNetX MNXR428

4. 3 hydroxyisobutyrate dehydrogenase, EC 1.1.1.31
   3-hydroxy-2-methylpropanoate + Nicotinamide adenine dinucleotide -> 2-methyl-3-oxopropanoate + proton + Nicotinamide adenine dinucleotide - reduced  (cytoplasm)
   Genes: FC51_RS03630 or FC51_RS06275 or FC51_RS03105
   MetaNetX MNXR2960

5. Isoleucine Transaminase, EC 2.6.1.42
   2-Oxoglutarate + L-isoleucine <-> 3-methyl-2-oxopentanoate + L-glutamate  (cytoplasm)
   Genes: FC51_RS07875 or FC51_RS07880
   Rhea 24804; KEGG R02199; MetaNetX MNXR96228

6. 2-oxoisovalerate dehydrogenase (acylating; 3-methyl-2-oxopentanoate), EC 1.2.1.25
   3-methyl-2-oxopentanoate + Coenzyme A + Nicotinamide adenine dinucleotide -> 2-methylbutanoyl-CoA(4-) + Carbon dioxide + Nicotinamide adenine dinucleotide - reduced  (cytoplasm)
   MetaNetX MNXR79602

7. (S)-2-methylbutanoyl-CoA:oxygen 2,3-oxidoreductase, EC 1.3.8.1
   2 2-methylbutanoyl-CoA(4-) + O2 -> 2 2-methylcrotonoyl-CoA(4-) + 2 Water  (cytoplasm)
   Genes: FC51_RS06030
   MetaNetX MNXR79601

8. Leucine Transaminase, EC 2.6.1.42, 2.6.1.6, 2.6.1.67
   2-Oxoglutarate + L-leucine <-> 4-methyl-2-oxopentanoate + L-glutamate  (cytoplasm)
   Genes: FC51_RS07875 or FC51_RS07880
   Rhea 18324; KEGG R01090; MetaNetX MNXR96229

9. 2-oxoisovalerate dehydrogenase (acylating; 4-methyl-2-oxopentaoate), EC 1.2.1.25
   4-methyl-2-oxopentanoate + Coenzyme A + Nicotinamide adenine dinucleotide <-> Carbon dioxide + Isovaleryl-CoA + Nicotinamide adenine dinucleotide - reduced  (cytoplasm)
   MetaNetX MNXR3955

10. Valine Transaminase, EC 2.6.1.42, 2.6.1.6
   2-Oxoglutarate + L-valine <-> 3-methyl-2-oxobutanoate + L-glutamate  (cytoplasm)
   Genes: FC51_RS07880 or FC51_RS07875
   KEGG R01214; MetaNetX MNXR96230

11. 3-methyl-2-oxobutanoate synthase, EC 2.3.3.13, 4.1.3.12
   3-Carboxy-3-hydroxy-4-methylpentanoate + Coenzyme A + proton <-> 3-methyl-2-oxobutanoate + Acetyl-CoA + Water  (cytoplasm)
   Genes: FC51_RS03055
   MetaNetX MNXR3135

12. 3-isopropylmalate dehydrogenase (EC 1.1.1.85)
   3-Carboxy-2-hydroxy-4-methylpentanoate + Nicotinamide adenine dinucleotide <-> 3-Carboxy-4-methyl-2-oxopentanoate + proton + Nicotinamide adenine dinucleotide - reduced  (cytoplasm)
   Genes: FC51_RS03050
   MetaNetX MNXR3132

13. 3-isopropylmalate dehydratase, EC 4.2.1.33
   3-Carboxy-2-hydroxy-4-methylpentanoate <-> 2-Isopropylmaleate + Water  (cytoplasm)
   Genes: FC51_RS03040 or FC51_RS03045 or (FC51_RS03040 and FC51_RS03045)
   MetaNetX MNXR3134

14. 2-isopropylmalate hydratase, EC 4.2.1.33
   2-Isopropylmaleate + Water <-> 3-Carboxy-3-hydroxy-4-methylpentanoate  (cytoplasm)
   Genes: FC51_RS03040 or FC51_RS03045 or (FC51_RS03040 and FC51_RS03045)
   MetaNetX MNXR3133

15. Lipoamide synthase, EC 1.2.4.1
   S-Acetyldihydrolipoamide + Thiamine diphosphate -> Hydroxy ethyl Thiamin diphosphate + lipoamide  (cytoplasm)
   Genes: FC51_RS07740 and FC51_RS07735
   MetaNetX MNXR79609

16. 2-Methylacetyl-CoA thiolase, EC 2.3.1.16
   2-methylacetoacetyl-CoA(4-) + Coenzyme A -> Acetyl-CoA + Propanoyl-CoA  (cytoplasm)
   Genes: FC51_RS02590
   MetaNetX MNXR342